CoA synthesis in Enterococcus faecalis TUSoD Ef11
Subsystem of AGORA2 Enterococcus faecalis TUSoD Ef11, a genome-scale metabolic model of Enterococcus faecalis TUSoD Ef11, version 2.01. It holds 10 reactions and 13 genes.

reaction | equation | compartment | EC | gene rule | PMID
2DHPL: 2 dehydropantoate formaldehyde lyase 3 methyl 2 oxobutanoate forming | 2-Dehydropantoate <-> 3-methyl-2-oxobutanoate + formaldehyde | cytosol | - | HMPREF0347_RS15555 | -
ACPS1: acyl-carrier protein synthase | apoprotein + CoA -> acyl carrier protein + H+ + adenosine 3,5-bismonophosphate(4-) | cytosol | 2.7.8.7 | HMPREF0347_RS10860 or (HMPREF0347_RS09980 or WP_002388926.1) | -
DPR: 2-dehydropantoate 2-reductase | 2-Dehydropantoate + H+ + NADPH -> NADP+ + (R)-Pantoate | cytosol | 1.1.1.169 | 553209.3.1265.peg or 553209.3.315.peg or 553209.3.505.peg | -
PNTK: Pantothenate Kinase | ATP + (R)-Pantothenate -> D-4-Phosphopantothenate + ADP + H+ | cytosol | 2.7.1.33 | 553209.3.1772_7.peg | -
PPNCL3: Phosphopantothenate-Cysteine Ligase | D-4-Phosphopantothenate + ATP + L-cysteine -> N-((R)-4-Phosphopantothenoyl)-L-cysteine + AMP + H+ + Diphosphate | cytosol | 6.3.2.-, 6.3.2.5 | HMPREF0347_RS12520 | -
PPCDC: Phosphopantothenoylcysteine Decarboxylase | N-((R)-4-Phosphopantothenoyl)-L-cysteine + H+ -> CO2 + Pantetheine 4-phosphate | cytosol | 4.1.1.36 | 553209.3.1163.peg | -
PTPAT: Phosphopantetheine Adenylyltransferase (Ec 2.7.7.3) | ATP + H+ + Pantetheine 4-phosphate -> Dephospho-CoA + Diphosphate | cytosol | - | 553209.3.309_15.peg | -
DPCOAK: Dephospho Coenzyme A Kinase | ATP + Dephospho-CoA -> ADP + CoA + H+ | cytosol | 2.7.1.24 | 553209.3.876_12.peg | -
r0578: ATP:Pantothenate 4-Phosphotransferase | ATP + pantetheine <-> ADP + H+ + Pantetheine 4-phosphate | cytosol | 2.7.1.33 | 553209.3.1772_7.peg | -
r0671: (R)-4-Phosphopantothenate:L-Cysteine Ligase Ec:6.3.2.5 | D-4-Phosphopantothenate + CTP + L-cysteine -> N-((R)-4-Phosphopantothenoyl)-L-cysteine + CMP + H+ + Diphosphate | cytosol | 6.3.2.5 | 553209.3.1164.peg | -

Genes: HMPREF0347_RS15555, HMPREF0347_RS10860, HMPREF0347_RS09980, WP_002388926.1, 553209.3.876_12.peg, 553209.3.1265.peg, 553209.3.315.peg, 553209.3.505.peg, 553209.3.1772_7.peg, 553209.3.1163.peg, HMPREF0347_RS12520, 553209.3.309_15.peg, 553209.3.1164.peg